Propanoate metabolism in Lactobacillus crispatus
Subsystem of Lactobacillus crispatus strain UMNLC23 (Tjmoutinho/Lactobacillus), a genome-scale metabolic model of Lactobacillus crispatus. It holds 6 reactions and 10 genes.
The model file names no subsystems; reactions are grouped by the subsystem or pathway that their identifiers have in BiGG, VMH, KEGG or MetaCyc, so a group may be only a fragment of its pathway.

- Pyruvate + D-methylmalonyl-CoA ⇌ Oxaloacetate + Propionyl-CoA in the cytosol. (S)-2-Methyl-3-oxopropanoyl-CoA:pyruvate carboxyltransferase (EC 2.1.3.1), encoded by 47770__SBML_DOTYSBML_DOT__peg_._762.
- Pyruvate + Malonyl-CoA ⇌ Acetyl-CoA + Oxaloacetate in the cytosol. Malonyl-CoA:pyruvate carboxytransferase (EC 2.1.3.1), encoded by 47770__SBML_DOTYSBML_DOT__peg_._762.
- Phosphate + Propionyl-CoA ⇌ CoA + Propionyl phosphate in the cytosol. propanoyl-CoA:phosphate propanoyltransferase (EC 2.3.1.-, 2.3.1.222, 2.3.1.8), encoded by 47770__SBML_DOTYSBML_DOT__peg_._1643.
- ATP + Propionate ⇌ ADP + Propionyl phosphate in the cytosol. ATP:propanoate phosphotransferase (EC 2.7.2.1, 2.7.2.15), encoded by 47770__SBML_DOTYSBML_DOT__peg_._1012 or 47770__SBML_DOTYSBML_DOT__peg_._1472 or 47770__SBML_DOTYSBML_DOT__peg_._1676.
- NADP + CoA + 3-Oxopropanoate ⇌ NADPH + H+ + Malonyl-CoA in the cytosol. 3-oxopropanoate:NADP+ oxidoreductase (CoA-malonylating) (EC 1.2.1.-, 1.2.1.18, 1.2.1.75), encoded by 47770__SBML_DOTYSBML_DOT__peg_._408.
- NAD + 2-Hydroxybutyrate ⇌ NADH + H+ + 2-Oxobutyrate in the cytosol. 2-Hydroxybutyrate:NAD+ oxidoreductase (EC 1.1.1.27), encoded by 47770__SBML_DOTYSBML_DOT__peg_._1048 or 47770__SBML_DOTYSBML_DOT__peg_._1388 or 47770__SBML_DOTYSBML_DOT__peg_._1760 or 47770__SBML_DOTYSBML_DOT__peg_._550.